NAD Metabolism in Bartonella quintana str Toulouse
Subsystem of EMBL GEMs Bartonella quintana str Toulouse, a genome-scale metabolic model of Bartonella quintana str Toulouse. It holds 3 reactions and 1 gene.
The model file names no subsystems; reactions are grouped by the subsystem or pathway that their identifiers have in BiGG, VMH, KEGG or MetaCyc, so a group may be only a fragment of its pathway.

1. Nicotinate-mononucleotide adenylyltransferase (NADS2), EC 6.3.5.1
   ATP + Deamino-NAD+ + L-Glutamine + H2O -> AMP + L-Glutamate + H+ + NAD+ + Diphosphate  (cytosol)
   Genes: WP_082249137.1

2. Nicotinamide ribonucleotide phosphohydrolase (NMNHYD), EC 3.1.3.5
   H2O + NMN -> Phosphate + N Ribosylnicotinamide C11H15N2O5  (cytosol)

3. Purine nucleoside phosphorylase (PNP), EC 2.4.2.1
   Phosphate + N Ribosylnicotinamide C11H15N2O5 <-> H+ + Nicotinamide + Alpha-D-Ribose 1-phosphate  (cytosol)